One subsystem of Lactobacillus cacaonum DSM 21116 (Tjmoutinho/Lactobacillus), a genome-scale metabolic model of Liquorilactobacillus cacaonum DSM 21116: 9 reactions and 13 genes.
The model file names no subsystems; reactions are grouped by the subsystem or pathway that their identifiers have in BiGG, VMH, KEGG or MetaCyc, so a group may be only a fragment of its pathway.

- 2 Cytochrome c3+ + D-Lactate <-> Pyruvate + 2 H+ + 2 Cytochrome c2+ in the cytosol. (R)-Lactate:ferricytochrome-c 2-oxidoreductase (EC 1.1.2.4), encoded by 1423729_._3_._peg_._1081 or 1423729_._3_._peg_._17 or 1423729_._3_._peg_._217.
- O2 + Phosphate + Pyruvate + H+ -> CO2 + H2O2 + Acetylphosphate in the cytosol. Pyruvate:oxygen 2-oxidoreductase (phosphorylating) (EC 1.2.3.3), encoded by 1423729_._3_._peg_._117.
- NAD + D-Lactate <-> NADH + Pyruvate + H+ in the cytosol. (R)-Lactate:NAD+ oxidoreductase (EC 1.1.1.28), encoded by (1423729_._3_._peg_._1081 or 1423729_._3_._peg_._17 or 1423729_._3_._peg_._217) or (1423729_._3_._peg_._1081 or 1423729_._3_._peg_._17 or 1423729_._3_._peg_._217).
- 2 Cytochrome c3+ + L-Lactate <-> Pyruvate + 2 H+ + 2 Cytochrome c2+ in the cytosol. (S)-Lactate:ferricytochrome-c 2-oxidoreductase (EC 1.1.2.3), encoded by 1423729_._3_._peg_._1468 or 1423729_._3_._peg_._1618 or 1423729_._3_._peg_._57.
- Acetyl-CoA + Formate <-> CoA + Pyruvate in the cytosol. Acetyl-CoA:formate C-acetyltransferase (EC 2.3.1.54), encoded by 1423729_._3_._peg_._571 or 1423729_._3_._peg_._570.
- Oxaloacetate + H+ -> CO2 + Pyruvate in the cytosol. oxaloacetate carboxy-lyase (pyruvate-forming) (EC 1.1.1.38, 1.1.1.40, 4.1.1.112), encoded by 1423729_._3_._peg_._898.
- NAD + L-Malate -> NADH + CO2 + Pyruvate in the cytosol. (S)-malate:NAD+ oxidoreductase (decarboxylating) (EC 1.1.1.38, 1.1.1.39), encoded by 1423729_._3_._peg_._1666 or 1423729_._3_._peg_._1834.
- NADP + L-Malate -> NADPH + CO2 + Pyruvate in the cytosol. (S)-Malate:NADP+ oxidoreductase(oxaloacetate-decarboxylating) (EC 1.1.1.40), encoded by 1423729_._3_._peg_._1718.
- H2O + NADP + 2-Oxopropanal -> NADPH + Pyruvate + 2 H+ in the cytosol. 2-Oxopropanal:NADP+ oxidoreductase (EC 1.2.1.49), no gene assigned.

Subsystem: Pyruvate metabolism